One subsystem of Path2Models BMID000000142357, a genome-scale metabolic model of Chlamydia trachomatis D/SotonD6: 15 reactions and 18 genes.
The model assigns no subsystems; reactions are grouped by the KEGG pathway of their KEGG reaction, so a group may be only a fragment of its pathway. Arrows are two-way because the pipeline did not curate directions.

1. 1-Deoxy-D-xylulose-5-phosphate pyruvate-lyase (carboxylating), EC 2.2.1.7
   H(+) + pyruvate + D-glyceraldehyde 3-phosphate ⇌ CO(2) + 1-deoxy-D-xylulose 5-phosphate(2-)  (intracellular)
   Genes: SOTOND6_00346 or MetaCyc_GJU4_350_MONOMER

2. 1-Deoxy-D-xylulose-5-phosphate isomeroreductase, EC 1.1.1.267
   H(+) + NADPH + 1-deoxy-D-xylulose 5-phosphate(2-) ⇌ 2-C-methyl-D-erythritol 4-phosphate(2-) + NADP(+)  (intracellular)
   Genes: SOTOND6_00074 or MetaCyc_GJU4_75_MONOMER

3. CTP: 2-C-Methyl-D-erythritol 4-phosphate cytidylyltransferase, EC 2.7.7.60
   H(+) + diphosphate(3-) + 4-CDP-2-C-methyl-D-erythritol(2-) ⇌ H(+) + 2-C-methyl-D-erythritol 4-phosphate(2-) + CTP(3-)  (intracellular)
   Genes: SOTOND6_00486 or MetaCyc_GJU4_490_MONOMER

4. dimethyallyl diphosphate:NADP+ oxidoreductase, EC 1.17.1.2
   Dimethylallyl diphosphate + H2O + NADP(+) ⇌ H(+) + NADPH + 1-hydroxy-2-methyl-2-(E)-butenyl 4-diphosphate  (intracellular)
   Genes: SOTOND6_00917 or MetaCyc_GJU4_916_MONOMER

5. (E)-4-hydroxy-3-methylbut-2-en-1-yl-diphosphate:oxidized ferredoxin oxidoreductase (hydrating), EC 1.17.7.1
   H(+) + 2-C-methyl-D-erythritol 2,4-cyclic diphosphate(2-) + 2 reduced ferredoxin ⇌ 2 oxidized ferredoxin + H2O + 1-hydroxy-2-methyl-2-(E)-butenyl 4-diphosphate  (intracellular)
   Genes: SOTOND6_00059 or MetaCyc_GJU4_60_MONOMER

6. R08210, EC 1.17.1.2
   Dimethylallyl diphosphate + H2O + NAD(+) ⇌ H(+) + NADH(2-) + 1-hydroxy-2-methyl-2-(E)-butenyl 4-diphosphate  (intracellular)
   Genes: SOTOND6_00917

7. isopentenyl-diphosphate:NAD(P)+ oxidoreductase, EC 1.17.1.2
   H2O + NADP(+) + Isopentenyl diphosphate ⇌ H(+) + NADPH + 1-hydroxy-2-methyl-2-(E)-butenyl 4-diphosphate  (intracellular)
   Genes: SOTOND6_00917 or MetaCyc_GJU4_916_MONOMER

8. isopentenyl-diphosphate:NAD+ oxidoreductase, EC 1.17.1.2
   H2O + NAD(+) + Isopentenyl diphosphate ⇌ H(+) + NADH(2-) + 1-hydroxy-2-methyl-2-(E)-butenyl 4-diphosphate  (intracellular)
   Genes: SOTOND6_00917

9. ATP:4-(Cytidine 5'-diphospho)-2-C-methyl-D-erythritol 2-phosphotransferase, EC 2.7.1.148
   H(+) + 4-CDP-2-C-methyl-D-erythritol 2-phosphate + ADP ⇌ 4-CDP-2-C-methyl-D-erythritol(2-) + ATP  (intracellular)
   Genes: SOTOND6_00857 or MetaCyc_GJU4_855_MONOMER

10. 2-Phospho-4-(cytidine 5'-diphospho)-2-C-methyl-D-erythritol CMP-lyase (cyclizing), EC 4.6.1.12
   4-CDP-2-C-methyl-D-erythritol 2-phosphate ⇌ 2-C-methyl-D-erythritol 2,4-cyclic diphosphate(2-) + CMP  (intracellular)
   Genes: SOTOND6_00457 or MetaCyc_GJU4_460_MONOMER

11. Isopentenyl-diphosphate delta3-delta2-isomerase, EC 5.3.3.2
   Dimethylallyl diphosphate ⇌ Isopentenyl diphosphate  (intracellular)

12. GPPSYN-RXN, EC 2.5.1.1, 2.5.1.10, 2.5.1.29
   Dimethylallyl diphosphate + Isopentenyl diphosphate ⇌ Geranyl diphosphate + diphosphate(3-)  (intracellular)
   Genes: SOTOND6_00664 or MetaCyc_GJU4_661_MONOMER

13. Geranyl-diphosphate:isopentenyl-diphosphate geranyltrans-transferase, EC 2.5.1.1, 2.5.1.10, 2.5.1.29
   Geranyl diphosphate + Isopentenyl diphosphate ⇌ diphosphate(3-) + Farnesyl diphosphate  (intracellular)
   Genes: SOTOND6_00664

14. (2E,6E)-farnesyl-diphosphate:isopentenyl-diphosphate cistransferase (adding 8 isopentenyl units), EC 2.5.1.31
   Farnesyl diphosphate + 8 Isopentenyl diphosphate ⇌ 8 diphosphate(3-) + Undecaprenyl diphosphate  (intracellular)
   Genes: SOTOND6_00474 or MetaCyc_GJU4_477_MONOMER

15. trans,trans-Farnesyl-diphosphate:isopentenyl-diphosphate farnesyltranstransferase, EC 2.5.1.29
   Farnesyl diphosphate + Isopentenyl diphosphate ⇌ diphosphate(3-) + Geranylgeranyl diphosphate  (intracellular)
   Genes: SOTOND6_00664

Subsystem: Terpenoid backbone biosynthesis